Butanoate metabolism in an organism or community that the file does not name
Subsystem of L_paracasei (cdanielmachado/carveme_paper), a genome-scale metabolic model of an organism or community that the file does not name. It holds 4 reactions and 4 genes.
The model file names no subsystems; reactions are grouped by the subsystem or pathway that their identifiers have in BiGG, VMH, KEGG or MetaCyc, so a group may be only a fragment of its pathway.

- NADP+ + R Acetoin → H+ + NADPH + Diacetyl in the cytosol. Acetoin dehydrogenase, encoded by ATCCSD5275_00403.
- ATP + Butyrate (n-C4:0) → ADP + Butanoyl phosphate in the cytosol. Butyrate kinase (EC 2.7.2.7), encoded by ATCCSD5275_01648.
- Butanoyl-CoA + Phosphate ⇌ CoA + Butanoyl phosphate in the cytosol. Phosphate butyryltransferase (EC 2.3.1.19), encoded by ATCCSD5275_01017 or ATCCSD5275_01649.
- CO2 + H2O ⇌ H+ + Bicarbonate in the cytosol. HCO3 equilibration reaction (EC 4.2.1.1), spontaneous (no gene).

Genes: ATCCSD5275_00403, ATCCSD5275_01648, ATCCSD5275_01017, ATCCSD5275_01649